# Vancomycin resistance - Novosphingobium sp. BL-52-GroH
KEGG pathway novb01502
Organism: Novosphingobium sp. BL-52-GroH (Prokaryotes > Bacteria > Alphaproteobacteria > Novosphingobium)
Genes are placed on KEGG's reference pathway by orthology. The organism may not use every step.
Only part of this genome's gene assignments is listed here.
Class: Human Diseases > Drug resistance: antimicrobial

Genes:
- mraY (ACFFDA_26840): phospho-N-acetylmuramoyl-pentapeptide-transferase [K01000; EC 2.7.8.13]
- ACFFDA_26875: D-alanine--D-alanine ligase [K01921; EC 6.3.2.4]
- murF (ACFFDA_26835): UDP-N-acetylmuramoyl-tripeptide--D-alanyl-D-alanine ligase [K01929; EC 6.3.2.10]
- murG (ACFFDA_26855): UDP-N-acetylglucosamine--N-acetylmuramyl-(pentapeptide) pyrophosphoryl-undecaprenol N-acetylglucosamine transferase [K02563; EC 2.4.1.227]
